# Cardiolipin Biosynthesis CL(i-12:0/15:0/16:0/i-21:0) (SMP0679289)

Organism: Rattus norvegicus
Category: Metabolite Pathway / Metabolic
Propagated by homology from SMP0232340

## Description
Cardiolipin (CL) is an important component of the inner mitochondrial membrane where it constitutes about 20% of the total lipid composition. It is essential for the optimal function of numerous enzymes that are involved in mitochondrial energy metabolism (Wikipedia). Cardiolipin biosynthesis occurs mainly in the mitochondria, but there also exists an alternative synthesis route for CDP-diacylglycerol that takes place in the endoplasmic reticulum. This second route may supplement this pathway. All membrane-localized enzymes are coloured dark green in the image. First, dihydroxyacetone phosphate (or glycerone phosphate) from glycolysis is used by the cytosolic enzyme glycerol-3-phosphate dehydrogenase [NAD(+)] to synthesize sn-glycerol 3-phosphate. Second, the mitochondrial outer membrane enzyme glycerol-3-phosphate acyltransferase esterifies an acyl-group to the sn-1 position of sn-glycerol 3-phosphate to form 1-acyl-sn-glycerol 3-phosphate (lysophosphatidic acid or LPA). Third, the enzyme 1-acyl-sn-glycerol-3-phosphate acyltransferase converts LPA into phosphatidic acid (PA or 1,2-diacyl-sn-glycerol 3-phosphate) by esterifying an acyl-group to the sn-2 position of the glycerol backbone. PA is then transferred to the inner mitochondrial membrane to continue cardiolipin synthesis. Fourth, magnesium-dependent phosphatidate cytidylyltransferase catalyzes the conversion of PA into CDP-diacylglycerol. Fifth, CDP-diacylglycerol--glycerol-3-phosphate 3-phosphatidyltransferase synthesizes phosphatidylglycerophosphate (PGP). Sixth, phosphatidylglycerophosphatase and protein-tyrosine phosphatase dephosphorylates PGP to form phosphatidylglycerol (PG). Last, cardiolipin synthase catalyzes the synthesis of cardiolipin by transferring a phosphatidyl group from a second CDP-diacylglycerol to PG. It requires a divalent metal cation cofactor.

## References
PMID 15057822, PMID 22673903, PMID 15489334, PMID 15632090